Phenylalanine metabolism - Bacillus velezensis UCMB5033
KEGG pathway bama00360
Organism: Bacillus velezensis UCMB5033 (Prokaryotes > Bacteria > Bacilli > Bacillus)
Projected from a reference pathway through KEGG orthologs, so not all of it need apply to this organism.
Class: Metabolism > Amino acid metabolism

[Reactions]
* (3S)-3-Hydroxyadipyl-CoA => 3-Oxoadipyl-CoA. (3S)-3-Hydroxyadipyl-CoA + NAD+ <=> 3-Oxoadipyl-CoA + NADH + H+ (R06941, EC 1.1.1.157). Catalysed by 3-hydroxybutyryl-CoA dehydrogenase: mmgB (RBAU_2380).
* Phenylpyruvate <=> L-Phenylalanine. L-Phenylalanine + 2-Oxoglutarate <=> Phenylpyruvate + L-Glutamate (R00694, EC 2.6.1.1, 2.6.1.9). Catalysed by aspartate aminotransferase: aspB (RBAU_2191); histidinol-phosphate aminotransferase: hisC (RBAU_2217); aspartate aminotransferase: yhdR (RBAU_0943).
* D-Phenylalanine <=> Phenylpyruvate. D-Phenylalanine + 2-Oxoglutarate <=> Phenylpyruvate + D-Glutamate (R01582, EC 2.6.1.21). Catalysed by D-alanine transaminase: dat (RBAU_0952).
